EMBL GEMs Blautia obeum ATCC 29174: Transport, Inner Membrane
Organism: Blautia obeum ATCC 29174
92 reactions and 36 genes.
The model file names no subsystems; reactions are grouped by the subsystem or pathway that their identifiers have in BiGG, VMH, KEGG or MetaCyc, so a group may be only a fragment of its pathway.

1. 1,2 diacylglycerol transport via flipping (periplasm to cytoplasm, n-C12:0) (12DGR120tipp)
   1,2-Diacyl-sn-glycerol (didodecanoyl, n-C12:0) [periplasm] -> 1,2-Diacyl-sn-glycerol (didodecanoyl, n-C12:0) [cytosol]

2. 1,2 diacylglycerol transport via flipping (periplasm to cytoplasm, n-C14:1) (12DGR141tipp)
   1,2-Diacyl-sn-glycerol (ditetradec-7-enoyl, n-C14:1) [periplasm] -> 1,2-Diacyl-sn-glycerol (ditetradec-7-enoyl, n-C14:1) [cytosol]

3. 1,2 diacylglycerol transport via flipping (periplasm to cytoplasm, n-C18:0) (12DGR180tipp)
   1,2-Diacyl-sn-glycerol (dioctadecanoyl, n-C18:0) [periplasm] -> 1,2-Diacyl-sn-glycerol (dioctadecanoyl, n-C18:0) [cytosol]

4. 2-Acyl-sn-glycero-3-phosphatidate (n-C14:1) transporter via facilitated diffusion (periplasm) (2AGPA141tipp)
   2-tetradec-7-enoyl-sn-glycerol 3-phosphate [periplasm] -> 2-tetradec-7-enoyl-sn-glycerol 3-phosphate [cytosol]

5. 2-Acyl-sn-glycero-3-phosphatidate (n-C16:0) transporter via facilitated diffusion (periplasm) (2AGPA160tipp)
   2-hexadecanoyl-sn-glycerol 3-phosphate [periplasm] -> 2-hexadecanoyl-sn-glycerol 3-phosphate [cytosol]

6. 2-Acyl-sn-glycero-3-phosphatidate (n-C16:1) transporter via facilitated diffusion (periplasm) (2AGPA161tipp)
   2-hexadec-9-enoyl-sn-glycerol 3-phosphate [periplasm] -> 2-hexadec-9-enoyl-sn-glycerol 3-phosphate [cytosol]

7. 2-Acyl-sn-glycero-3-phosphatidate (n-C18:0) transporter via facilitated diffusion (periplasm) (2AGPA180tipp)
   2-octadecanoyl-sn-glycerol 3-phosphate [periplasm] -> 2-octadecanoyl-sn-glycerol 3-phosphate [cytosol]

8. 2-Acyl-sn-glycero-3-phosphatidate (n-C18:1) transporter via facilitated diffusion (periplasm) (2AGPA181tipp)
   2-octadec-11-enoyl-sn-glycerol 3-phosphate [periplasm] -> 2-octadec-11-enoyl-sn-glycerol 3-phosphate [cytosol]

9. 2-Acyl-sn-glycero-3-phosphoethanolamine (n-C12:0) transporter via facilitated diffusion (periplasm) (2AGPE120tipp)
   2-Acyl-sn-glycero-3-phosphoethanolamine (n-C12:0) [periplasm] -> 2-Acyl-sn-glycero-3-phosphoethanolamine (n-C12:0) [cytosol]

10. 2-Acyl-sn-glycero-3-phosphoethanolamine (n-C14:0) transporter via facilitated diffusion (periplasm) (2AGPE140tipp)
   2-Acyl-sn-glycero-3-phosphoethanolamine (n-C14:0) [periplasm] -> 2-Acyl-sn-glycero-3-phosphoethanolamine (n-C14:0) [cytosol]

11. 2-Acyl-sn-glycero-3-phosphoethanolamine (n-C14:1) transporter via facilitated diffusion (periplasm) (2AGPE141tipp)
   2-Acyl-sn-glycero-3-phosphoethanolamine (n-C14:1) [periplasm] -> 2-Acyl-sn-glycero-3-phosphoethanolamine (n-C14:1) [cytosol]

12. 2-Acyl-sn-glycero-3-phosphoethanolamine (n-C16:0) transporter via facilitated diffusion (periplasm) (2AGPE160tipp)
   2-Acyl-sn-glycero-3-phosphoethanolamine (n-C16:0) [periplasm] -> 2-Acyl-sn-glycero-3-phosphoethanolamine (n-C16:0) [cytosol]

13. 2-Acyl-sn-glycero-3-phosphoethanolamine (n-C16:1) transporter via facilitated diffusion (periplasm) (2AGPE161tipp)
   2-Acyl-sn-glycero-3-phosphoethanolamine (n-C16:1) [periplasm] -> 2-Acyl-sn-glycero-3-phosphoethanolamine (n-C16:1) [cytosol]

14. 2-Acyl-sn-glycero-3-phosphoethanolamine (n-C18:0) transporter via facilitated diffusion (periplasm) (2AGPE180tipp)
   2-Acyl-sn-glycero-3-phosphoethanolamine (n-C18:0) [periplasm] -> 2-Acyl-sn-glycero-3-phosphoethanolamine (n-C18:0) [cytosol]

15. 2-Acyl-sn-glycero-3-phosphoglycerol (n-C14:1) transporter via facilitated diffusion (periplasm) (2AGPG141tipp)
   2-Acyl-sn-glycero-3-phosphoglycerol (n-C14:1) [periplasm] -> 2-Acyl-sn-glycero-3-phosphoglycerol (n-C14:1) [cytosol]

16. 2-Acyl-sn-glycero-3-phosphoglycerol (n-C16:1) transporter via facilitated diffusion (periplasm) (2AGPG161tipp)
   2-Acyl-sn-glycero-3-phosphoglycerol (n-C16:1) [periplasm] -> 2-Acyl-sn-glycero-3-phosphoglycerol (n-C16:1) [cytosol]

17. 2-Acyl-sn-glycero-3-phosphoglycerol (n-C18:0) transporter via facilitated diffusion (periplasm) (2AGPG180tipp)
   2-Acyl-sn-glycero-3-phosphoglycerol (n-C18:0) [periplasm] -> 2-Acyl-sn-glycero-3-phosphoglycerol (n-C18:0) [cytosol]

18. 4 hydroxyphenylacetate transport in via proton symport periplasm (4HOXPACt2pp)
   H+ [periplasm] + 4-Hydroxyphenylacetate [periplasm] -> H+ [cytosol] + 4-Hydroxyphenylacetate [cytosol]
   Genes: NQ503_RS16240 [WP_005426219_1]

19. Adenine transport via proton symport (reversible) (periplasm) (ADEt2rpp)
   Adenine [periplasm] + H+ [periplasm] <-> Adenine [cytosol] + H+ [cytosol]
   Genes: NQ503_RS03175 [WP_005424319_1]

20. L-arginine transport via ABC system (periplasm) (ARGabcpp), EC 3.6.3.21
   ATP [cytosol] + H2O [cytosol] + L-Arginine [periplasm] -> ADP [cytosol] + L-Arginine [cytosol] + H+ [cytosol] + Phosphate [cytosol]
   Genes: NQ503_RS12270 [WP_005428694_1] and NQ503_RS16100 [WP_044925881_1]

21. Aspartate transport via proton symport (2 H) (periplasm) (ASPt2_2pp)
   L-Aspartate [periplasm] + 2 H+ [periplasm] -> L-Aspartate [cytosol] + 2 H+ [cytosol]
   Genes: NQ503_RS06255 [WP_044925712_1]

22. L-aspartate transport in via proton symport (periplasm) (ASPt2pp)
   L-Aspartate [periplasm] + H+ [periplasm] -> L-Aspartate [cytosol] + H+ [cytosol]
   Genes: NQ503_RS13255 [WP_044926162_1]

23. Calcium transport via ABC system (periplasm) (CA2abcpp), EC 3.6.3.8
   ATP [cytosol] + H2O [cytosol] + Calcium [periplasm] -> ADP [cytosol] + Calcium [cytosol] + H+ [cytosol] + Phosphate [cytosol]
   Genes: NQ503_RS04835 [WP_005426915_1]

24. CO2 transporter via diffusion (periplasm) (CO2tpp)
   CO2 [periplasm] <-> CO2 [cytosol]
   Genes: none (spontaneous)

25. Cytosine transport in via proton symport (periplasm) (CSNt2pp)
   Cytosine [periplasm] + H+ [periplasm] -> Cytosine [cytosol] + H+ [cytosol]
   Genes: codB [WP_005421754_1]

26. Copper transport via ABC system (periplasm) (CUabcpp), EC 3.6.3.4
   ATP [cytosol] + H2O [cytosol] + Cu2+ [periplasm] -> ADP [cytosol] + Cu2+ [cytosol] + H+ [cytosol] + Phosphate [cytosol]
   Genes: NQ503_RS13250 [WP_005426024_1] and NQ503_RS14925 [WP_005428335_1] and WP_005428343.1

27. L-cysteine uptake via ABC system (periplasm) (CYSabcpp), EC 3.6.3.21
   ATP [cytosol] + H2O [cytosol] + L-Cysteine [periplasm] -> ADP [cytosol] + L-Cysteine [cytosol] + H+ [cytosol] + Phosphate [cytosol]
   Genes: NQ503_RS12275 [WP_005428693_1] and NQ503_RS12270 [WP_005428694_1] and NQ503_RS12265 [WP_005428695_1]

28. Ethanol reversible transport via diffusion (periplasm) (ETOHtrpp)
   Ethanol [periplasm] <-> Ethanol [cytosol]
   Genes: none (spontaneous)

29. Iron (II) transport via ABC system (GTP) (periplasm) (FE2Gabcpp)
   GTP [cytosol] + H2O [cytosol] + Fe2+ [periplasm] -> Fe2+ [cytosol] + GDP [cytosol] + H+ [cytosol] + Phosphate [cytosol]
   Genes: era [WP_005424456_1]

30. Iron (III) transport via ABC system (GTP) (periplasm) (FE3Gabcpp)
   GTP [cytosol] + H2O [cytosol] + Fe3+ [periplasm] -> Fe3+ [cytosol] + GDP [cytosol] + H+ [cytosol] + Phosphate [cytosol]
   Genes: era [WP_005424456_1]

31. D-fructose transport via PEP:Pyr PTS (periplasm) (FRUptspp)
   Phosphoenolpyruvate [cytosol] + D-Fructose [periplasm] -> D-Fructose 1-phosphate [cytosol] + Pyruvate [cytosol]

32. Fumarate transport via proton symport (2 H) (periplasm) (FUMt2_2pp)
   Fumarate [periplasm] + 2 H+ [periplasm] -> Fumarate [cytosol] + 2 H+ [cytosol]
   Genes: NQ503_RS06255 [WP_044925712_1]

33. D-galactose transport via ABC system (periplasm) (GALabcpp), EC 3.6.3.17
   ATP [cytosol] + H2O [cytosol] + D-Galactose [periplasm] -> ADP [cytosol] + D-Galactose [cytosol] + H+ [cytosol] + Phosphate [cytosol]
   Genes: (NQ503_RS03050 [WP_005424296_1] and NQ503_RS03055 [WP_005424298_1] and NQ503_RS15020 [WP_005428380_1]) or (NQ503_RS03050 [WP_005424296_1] and NQ503_RS03055 [WP_005424298_1] and NQ503_RS03060 [WP_005424299_1] and NQ503_RS03065 [WP_005424300_1])

34. D-gluconate transport via proton symport, reversible (periplasm) (GLCNt2rpp)
   D-Gluconate [periplasm] + H+ [periplasm] <-> D-Gluconate [cytosol] + H+ [cytosol]
   Genes: NQ503_RS06890 [WP_005422419_1]

35. D-glucuronate transport via proton symport, reversible (periplasm) (GLCURt2rpp)
   D-Glucuronate [periplasm] + H+ [periplasm] <-> D-Glucuronate [cytosol] + H+ [cytosol]

36. L-glutamate transport via proton symport, reversible (periplasm) (GLUt2rpp)
   L-Glutamate [periplasm] + H+ [periplasm] <-> L-Glutamate [cytosol] + H+ [cytosol]
   Genes: NQ503_RS13255 [WP_044926162_1]

37. Glycerol-3-phosphate : phosphate antiporter (periplasm) (GLYC3Pt6pp)
   Phosphate [cytosol] + Glycerol 3-phosphate [periplasm] -> Glycerol 3-phosphate [cytosol] + Phosphate [periplasm]

38. Glycerol transport via channel (periplasm) (GLYCtpp)
   Glycerol [cytosol] <-> Glycerol [periplasm]
   Genes: none (spontaneous)

39. H2O transport via diffusion (periplasm) (H2Otpp)
   H2O [periplasm] <-> H2O [cytosol]
   Genes: none (spontaneous)

40. Hydrogen transport diffusion (periplasm) (H2tpp)
   H2 [periplasm] <-> H2 [cytosol]
   Genes: none (spontaneous)

41. Hexanoate transport via proton symport, reversible (periplasm) (HEXt2rpp)
   H+ [periplasm] + Hexanoate (n-C6:0) [periplasm] <-> H+ [cytosol] + Hexanoate (n-C6:0) [cytosol]

42. L-histidine transport via ABC system (periplasm) (HISabcpp), EC 3.6.3.21
   ATP [cytosol] + H2O [cytosol] + L-Histidine [periplasm] -> ADP [cytosol] + H+ [cytosol] + L-Histidine [cytosol] + Phosphate [cytosol]
   Genes: NQ503_RS12270 [WP_005428694_1] and NQ503_RS16100 [WP_044925881_1]

43. L-alanyl-L-glutamate transport in via proton symport (periplasm) (LALALGLUtpp)
   L-alanine-L-glutamate [periplasm] + H+ [periplasm] -> L-alanine-L-glutamate [cytosol] + H+ [cytosol]

44. Lactose transport via proton symport (periplasm) (LCTStpp)
   H+ [periplasm] + Lactose [periplasm] <-> H+ [cytosol] + Lactose [cytosol]

45. L-lysine transport via ABC system (periplasm) (LYSabcpp), EC 3.6.3.21
   ATP [cytosol] + H2O [cytosol] + L-Lysine [periplasm] -> ADP [cytosol] + H+ [cytosol] + L-Lysine [cytosol] + Phosphate [cytosol]
   Genes: NQ503_RS12270 [WP_005428694_1] and NQ503_RS16100 [WP_044925881_1]

46. Melibiose transport in via symport (periplasm) (MELIBt2pp)
   H+ [periplasm] + Melibiose [periplasm] -> H+ [cytosol] + Melibiose [cytosol]
   Genes: NQ503_RS05130 [WP_005426788_1]

47. Methanol reversible transport via diffusion (periplasm) (MEOHtrpp)
   Methanol [periplasm] <-> Methanol [cytosol]
   Genes: none (spontaneous)

48. Oxalate:Formate antiporter (periplasm) (OXFOt4pp)
   Formate [cytosol] + Oxalate [periplasm] <-> Oxalate [cytosol] + Formate [periplasm]

49. Phosphatidate transport via ABC system (n-C12:0, periplasm) (PA120abcpp)
   ATP [cytosol] + H2O [cytosol] + 1,2-didodecanoyl-sn-glycerol 3-phosphate [cytosol] -> ADP [cytosol] + H+ [cytosol] + Phosphate [cytosol] + 1,2-didodecanoyl-sn-glycerol 3-phosphate [periplasm]
   Genes: NQ503_RS15595 [WP_005423239_1] or NQ503_RS13065 [WP_005424925_1] or NQ503_RS11110 [WP_005427540_1]

50. Phosphatidate transport via ABC system (n-C14:0, periplasm) (PA140abcpp)
   ATP [cytosol] + H2O [cytosol] + 1,2-ditetradecanoyl-sn-glycerol 3-phosphate [cytosol] -> ADP [cytosol] + H+ [cytosol] + Phosphate [cytosol] + 1,2-ditetradecanoyl-sn-glycerol 3-phosphate [periplasm]
   Genes: NQ503_RS15595 [WP_005423239_1] or NQ503_RS13065 [WP_005424925_1] or NQ503_RS11110 [WP_005427540_1]

51. Phosphatidate transport via ABC system (n-C14:1, periplasm) (PA141abcpp)
   ATP [cytosol] + H2O [cytosol] + 1,2-ditetradec-7-enoyl-sn-glycerol 3-phosphate [cytosol] -> ADP [cytosol] + H+ [cytosol] + Phosphate [cytosol] + 1,2-ditetradec-7-enoyl-sn-glycerol 3-phosphate [periplasm]
   Genes: NQ503_RS15595 [WP_005423239_1] or NQ503_RS13065 [WP_005424925_1] or NQ503_RS11110 [WP_005427540_1]

52. Phosphatidate transport via ABC system (n-C16:0, periplasm) (PA160abcpp)
   ATP [cytosol] + H2O [cytosol] + 1,2-dihexadecanoyl-sn-glycerol 3-phosphate [cytosol] -> ADP [cytosol] + H+ [cytosol] + Phosphate [cytosol] + 1,2-dihexadecanoyl-sn-glycerol 3-phosphate [periplasm]
   Genes: NQ503_RS15595 [WP_005423239_1] or NQ503_RS13065 [WP_005424925_1] or NQ503_RS11110 [WP_005427540_1]

53. Phosphatidate transport via ABC system (n-C16:1, periplasm) (PA161abcpp)
   ATP [cytosol] + H2O [cytosol] + 1,2-dihexadec-9-enoyl-sn-glycerol 3-phosphate [cytosol] -> ADP [cytosol] + H+ [cytosol] + Phosphate [cytosol] + 1,2-dihexadec-9-enoyl-sn-glycerol 3-phosphate [periplasm]
   Genes: NQ503_RS15595 [WP_005423239_1] or NQ503_RS13065 [WP_005424925_1] or NQ503_RS11110 [WP_005427540_1]

54. Phosphatidate transport via ABC system (n-C18:0, periplasm) (PA180abcpp)
   ATP [cytosol] + H2O [cytosol] + 1,2-dioctadecanoyl-sn-glycerol 3-phosphate [cytosol] -> ADP [cytosol] + H+ [cytosol] + Phosphate [cytosol] + 1,2-dioctadecanoyl-sn-glycerol 3-phosphate [periplasm]
   Genes: NQ503_RS15595 [WP_005423239_1] or NQ503_RS13065 [WP_005424925_1] or NQ503_RS11110 [WP_005427540_1]

55. Phosphatidate transport via ABC system (n-C18:1, periplasm) (PA181abcpp)
   ATP [cytosol] + H2O [cytosol] + 1,2-dioctadec-11-enoyl-sn-glycerol 3-phosphate [cytosol] -> ADP [cytosol] + H+ [cytosol] + Phosphate [cytosol] + 1,2-dioctadec-11-enoyl-sn-glycerol 3-phosphate [periplasm]
   Genes: NQ503_RS15595 [WP_005423239_1] or NQ503_RS13065 [WP_005424925_1] or NQ503_RS11110 [WP_005427540_1]

56. Phosphatidylethanolamine transport via ABC system (n-C12:0, periplasm) (PE120abcpp)
   ATP [cytosol] + H2O [cytosol] + Phosphatidylethanolamine (didodecanoyl, n-C12:0) [cytosol] -> ADP [cytosol] + H+ [cytosol] + Phosphate [cytosol] + Phosphatidylethanolamine (didodecanoyl, n-C12:0) [periplasm]
   Genes: NQ503_RS15595 [WP_005423239_1] or NQ503_RS13065 [WP_005424925_1] or NQ503_RS11110 [WP_005427540_1] or NQ503_RS11055 [WP_005427553_1]

57. Phosphatidylethanolamine transport via ABC system (n-C14:0, periplasm) (PE140abcpp)
   ATP [cytosol] + H2O [cytosol] + Phosphatidylethanolamine (ditetradecanoyl, n-C14:0) [cytosol] -> ADP [cytosol] + H+ [cytosol] + Phosphate [cytosol] + Phosphatidylethanolamine (ditetradecanoyl, n-C14:0) [periplasm]
   Genes: NQ503_RS15595 [WP_005423239_1] or NQ503_RS13065 [WP_005424925_1] or NQ503_RS11110 [WP_005427540_1]

58. Phosphatidylethanolamine transport via ABC system (n-C14:1, periplasm) (PE141abcpp)
   ATP [cytosol] + H2O [cytosol] + Phosphatidylethanolamine (ditetradec-7-enoyl, n-C14:1) [cytosol] -> ADP [cytosol] + H+ [cytosol] + Phosphate [cytosol] + Phosphatidylethanolamine (ditetradec-7-enoyl, n-C14:1) [periplasm]
   Genes: NQ503_RS15595 [WP_005423239_1] or NQ503_RS13065 [WP_005424925_1] or NQ503_RS11110 [WP_005427540_1]

59. Phosphatidylethanolamine transport via ABC system (n-C16:0, periplasm) (PE160abcpp)
   ATP [cytosol] + H2O [cytosol] + Phosphatidylethanolamine (dihexadecanoyl, n-C16:0) [cytosol] -> ADP [cytosol] + H+ [cytosol] + Phosphate [cytosol] + Phosphatidylethanolamine (dihexadecanoyl, n-C16:0) [periplasm]
   Genes: NQ503_RS15595 [WP_005423239_1] or NQ503_RS13065 [WP_005424925_1] or NQ503_RS11110 [WP_005427540_1] or NQ503_RS11055 [WP_005427553_1]

60. Phosphatidylethanolamine transport via ABC system (n-C16:1, periplasm) (PE161abcpp)
   ATP [cytosol] + H2O [cytosol] + Phosphatidylethanolamine (dihexadec-9enoyl, n-C16:1) [cytosol] -> ADP [cytosol] + H+ [cytosol] + Phosphate [cytosol] + Phosphatidylethanolamine (dihexadec-9enoyl, n-C16:1) [periplasm]
   Genes: NQ503_RS15595 [WP_005423239_1] or NQ503_RS13065 [WP_005424925_1] or NQ503_RS11110 [WP_005427540_1] or NQ503_RS11055 [WP_005427553_1]

61. Phosphatidylethanolamine transport via ABC system (n-C18:0, periplasm) (PE180abcpp)
   ATP [cytosol] + H2O [cytosol] + Phosphatidylethanolamine (dioctadecanoyl, n-C18:0) [cytosol] -> ADP [cytosol] + H+ [cytosol] + Phosphate [cytosol] + Phosphatidylethanolamine (dioctadecanoyl, n-C18:0) [periplasm]
   Genes: NQ503_RS15595 [WP_005423239_1] or NQ503_RS13065 [WP_005424925_1] or NQ503_RS11110 [WP_005427540_1] or NQ503_RS11055 [WP_005427553_1]

62. Phosphatidylethanolamine transport via ABC system (n-C18:1, periplasm) (PE181abcpp)
   ATP [cytosol] + H2O [cytosol] + Phosphatidylethanolamine (dioctadec-11-enoyl, n-C18:1) [cytosol] -> ADP [cytosol] + H+ [cytosol] + Phosphate [cytosol] + Phosphatidylethanolamine (dioctadec-11-enoyl, n-C18:1) [periplasm]
   Genes: NQ503_RS15595 [WP_005423239_1] or NQ503_RS13065 [WP_005424925_1] or NQ503_RS11110 [WP_005427540_1] or NQ503_RS11055 [WP_005427553_1]

63. Phosphatidylglycerol transport via ABC system (n-C12:0, periplasm) (PG120abcpp)
   ATP [cytosol] + H2O [cytosol] + Phosphatidylglycerol (didodecanoyl, n-C12:0) [cytosol] -> ADP [cytosol] + H+ [cytosol] + Phosphate [cytosol] + Phosphatidylglycerol (didodecanoyl, n-C12:0) [periplasm]
   Genes: NQ503_RS15595 [WP_005423239_1] or NQ503_RS13065 [WP_005424925_1] or NQ503_RS11110 [WP_005427540_1]

64. Phosphatidylglycerol transport via ABC system (n-C14:0, periplasm) (PG140abcpp)
   ATP [cytosol] + H2O [cytosol] + Phosphatidylglycerol (ditetradecanoyl, n-C14:0) [cytosol] -> ADP [cytosol] + H+ [cytosol] + Phosphate [cytosol] + Phosphatidylglycerol (ditetradecanoyl, n-C14:0) [periplasm]
   Genes: NQ503_RS15595 [WP_005423239_1] or NQ503_RS13065 [WP_005424925_1] or NQ503_RS11110 [WP_005427540_1]

65. Phosphatidylglycerol transport via ABC system (n-C14:1, periplasm) (PG141abcpp)
   ATP [cytosol] + H2O [cytosol] + Phosphatidylglycerol (ditetradec-7-enoyl, n-C14:1) [cytosol] -> ADP [cytosol] + H+ [cytosol] + Phosphate [cytosol] + Phosphatidylglycerol (ditetradec-7-enoyl, n-C14:1) [periplasm]
   Genes: NQ503_RS15595 [WP_005423239_1] or NQ503_RS13065 [WP_005424925_1] or NQ503_RS11110 [WP_005427540_1]

66. Phosphatidylglycerol transport via ABC system (n-C16:0, periplasm) (PG160abcpp)
   ATP [cytosol] + H2O [cytosol] + Phosphatidylglycerol (dihexadecanoyl, n-C16:0) [cytosol] -> ADP [cytosol] + H+ [cytosol] + Phosphate [cytosol] + Phosphatidylglycerol (dihexadecanoyl, n-C16:0) [periplasm]
   Genes: NQ503_RS15595 [WP_005423239_1] or NQ503_RS13065 [WP_005424925_1] or NQ503_RS11110 [WP_005427540_1]

67. Phosphatidylglycerol transport via ABC system (n-C16:1, periplasm) (PG161abcpp)
   ATP [cytosol] + H2O [cytosol] + Phosphatidylglycerol (dihexadec-9-enoyl, n-C16:1) [cytosol] -> ADP [cytosol] + H+ [cytosol] + Phosphate [cytosol] + Phosphatidylglycerol (dihexadec-9-enoyl, n-C16:1) [periplasm]
   Genes: NQ503_RS15595 [WP_005423239_1] or NQ503_RS13065 [WP_005424925_1] or NQ503_RS11110 [WP_005427540_1]

68. Phosphatidylglycerol transport via ABC system (n-C18:0, periplasm) (PG180abcpp)
   ATP [cytosol] + H2O [cytosol] + Phosphatidylglycerol (dioctadecanoyl, n-C18:0) [cytosol] -> ADP [cytosol] + H+ [cytosol] + Phosphate [cytosol] + Phosphatidylglycerol (dioctadecanoyl, n-C18:0) [periplasm]
   Genes: NQ503_RS15595 [WP_005423239_1] or NQ503_RS13065 [WP_005424925_1] or NQ503_RS11110 [WP_005427540_1]

69. Phosphatidylglycerol transport via ABC system (n-C18:1, periplasm) (PG181abcpp)
   ATP [cytosol] + H2O [cytosol] + Phosphatidylglycerol (dioctadec-11-enoyl, n-C18:1) [cytosol] -> ADP [cytosol] + H+ [cytosol] + Phosphate [cytosol] + Phosphatidylglycerol (dioctadec-11-enoyl, n-C18:1) [periplasm]
   Genes: NQ503_RS15595 [WP_005423239_1] or NQ503_RS13065 [WP_005424925_1] or NQ503_RS11110 [WP_005427540_1]

70. Phosphatidylglycerophosphate transport via ABC system (n-C12:0, periplasm) (PGP120abcpp)
   ATP [cytosol] + H2O [cytosol] + Phosphatidylglycerophosphate (didodecanoyl, n-C12:0) [cytosol] -> ADP [cytosol] + H+ [cytosol] + Phosphate [cytosol] + Phosphatidylglycerophosphate (didodecanoyl, n-C12:0) [periplasm]
   Genes: NQ503_RS15595 [WP_005423239_1] or NQ503_RS13065 [WP_005424925_1] or NQ503_RS11110 [WP_005427540_1] or NQ503_RS11055 [WP_005427553_1]

71. Phosphatidylglycerophosphate transport via ABC system (n-C14:0, periplasm) (PGP140abcpp)
   ATP [cytosol] + H2O [cytosol] + Phosphatidylglycerophosphate (ditetradecanoyl, n-C14:0) [cytosol] -> ADP [cytosol] + H+ [cytosol] + Phosphate [cytosol] + Phosphatidylglycerophosphate (ditetradecanoyl, n-C14:0) [periplasm]
   Genes: NQ503_RS15595 [WP_005423239_1] or NQ503_RS13065 [WP_005424925_1] or NQ503_RS11110 [WP_005427540_1]

72. Phosphatidylglycerophosphate transport via ABC system (n-C14:1, periplasm) (PGP141abcpp)
   ATP [cytosol] + H2O [cytosol] + Phosphatidylglycerophosphate (ditetradec-7-enoyl, n-C14:1) [cytosol] -> ADP [cytosol] + H+ [cytosol] + Phosphate [cytosol] + Phosphatidylglycerophosphate (ditetradec-7-enoyl, n-C14:1) [periplasm]
   Genes: NQ503_RS15595 [WP_005423239_1] or NQ503_RS13065 [WP_005424925_1] or NQ503_RS11110 [WP_005427540_1]

73. Phosphatidylglycerophosphate transport via ABC system (n-C16:0, periplasm) (PGP160abcpp)
   ATP [cytosol] + H2O [cytosol] + Phosphatidylglycerophosphate (dihexadecanoyl, n-C16:0) [cytosol] -> ADP [cytosol] + H+ [cytosol] + Phosphate [cytosol] + Phosphatidylglycerophosphate (dihexadecanoyl, n-C16:0) [periplasm]
   Genes: NQ503_RS15595 [WP_005423239_1] or NQ503_RS13065 [WP_005424925_1] or NQ503_RS11110 [WP_005427540_1] or NQ503_RS11055 [WP_005427553_1]

74. Phosphatidylglycerophosphate transport via ABC system (n-C16:1, periplasm) (PGP161abcpp)
   ATP [cytosol] + H2O [cytosol] + Phosphatidylglycerophosphate (dihexadec-9-enoyl, n-C16:1) [cytosol] -> ADP [cytosol] + H+ [cytosol] + Phosphate [cytosol] + Phosphatidylglycerophosphate (dihexadec-9-enoyl, n-C16:1) [periplasm]
   Genes: NQ503_RS15595 [WP_005423239_1] or NQ503_RS13065 [WP_005424925_1] or NQ503_RS11110 [WP_005427540_1] or NQ503_RS11055 [WP_005427553_1]

75. Phosphatidylglycerophosphate transport via ABC system (n-C18:0, periplasm) (PGP180abcpp)
   ATP [cytosol] + H2O [cytosol] + Phosphatidylglycerophosphate (dioctadecanoyl, n-C18:0) [cytosol] -> ADP [cytosol] + H+ [cytosol] + Phosphate [cytosol] + Phosphatidylglycerophosphate (dioctadecanoyl, n-C18:0) [periplasm]
   Genes: NQ503_RS15595 [WP_005423239_1] or NQ503_RS13065 [WP_005424925_1] or NQ503_RS11110 [WP_005427540_1] or NQ503_RS11055 [WP_005427553_1]

76. Phosphatidylglycerophosphate transport via ABC system (n-C18:1, periplasm) (PGP181abcpp)
   ATP [cytosol] + H2O [cytosol] + Phosphatidylglycerophosphate (dioctadec-11-enoyl, n-C18:1) [cytosol] -> ADP [cytosol] + H+ [cytosol] + Phosphate [cytosol] + Phosphatidylglycerophosphate (dioctadec-11-enoyl, n-C18:1) [periplasm]
   Genes: NQ503_RS15595 [WP_005423239_1] or NQ503_RS13065 [WP_005424925_1] or NQ503_RS11110 [WP_005427540_1] or NQ503_RS11055 [WP_005427553_1]

77. Protoheme transport via ABC system (periplasm) (PHEMEabcpp), EC 3.6.3.41
   ATP [cytosol] + H2O [cytosol] + Protoheme [cytosol] -> ADP [cytosol] + H+ [cytosol] + Phosphate [cytosol] + Protoheme [periplasm]

78. Na+/Propionate symporter (periplasm) (PPAt4pp)
   Sodium [periplasm] + Propionate (n-C3:0) [periplasm] -> Sodium [cytosol] + Propionate (n-C3:0) [cytosol]
   Genes: putP [WP_044925860_1]

79. L-proline reversible transport via proton symport (periplasm) (PROt2rpp)
   H+ [periplasm] + L-Proline [periplasm] <-> H+ [cytosol] + L-Proline [cytosol]

80. Na+/Proline-L symporter (periplasm) (PROt4pp)
   Sodium [periplasm] + L-Proline [periplasm] -> Sodium [cytosol] + L-Proline [cytosol]
   Genes: putP [WP_044925860_1]

81. D-ribose transport via ABC system (periplasm) (RIBabcpp), EC 3.6.3.17
   ATP [cytosol] + H2O [cytosol] + D-Ribose [periplasm] -> ADP [cytosol] + H+ [cytosol] + Phosphate [cytosol] + D-Ribose [cytosol]
   Genes: NQ503_RS13310 [WP_005427602_1] or (NQ503_RS03050 [WP_005424296_1] and NQ503_RS03055 [WP_005424298_1] and NQ503_RS03060 [WP_005424299_1]) or (NQ503_RS03050 [WP_005424296_1] and NQ503_RS03055 [WP_005424298_1] and NQ503_RS15020 [WP_005428380_1]) or (NQ503_RS03050 [WP_005424296_1] and NQ503_RS03055 [WP_005424298_1] and NQ503_RS03060 [WP_005424299_1] and NQ503_RS03065 [WP_005424300_1])

82. L-serine reversible transport via proton symport (periplasm) (SERt2rpp)
   H+ [periplasm] + L-Serine [periplasm] <-> H+ [cytosol] + L-Serine [cytosol]

83. L-serine via sodium symport (periplasm) (SERt4pp)
   Sodium [periplasm] + L-Serine [periplasm] -> Sodium [cytosol] + L-Serine [cytosol]
   Genes: sstT [WP_005424958_1]

84. L-threonine reversible transport via proton symport (periplasm) (THRt2rpp)
   H+ [periplasm] + L-Threonine [periplasm] <-> H+ [cytosol] + L-Threonine [cytosol]

85. L-threonine  via sodium symport (periplasm) (THRt4pp)
   Sodium [periplasm] + L-Threonine [periplasm] -> Sodium [cytosol] + L-Threonine [cytosol]
   Genes: sstT [WP_005424958_1]

86. Uracil transport in via proton symport (periplasm) (URAt2pp)
   H+ [periplasm] + Uracil [periplasm] -> H+ [cytosol] + Uracil [cytosol]
   Genes: uraA [WP_044925460_1]

87. D-xylose transport via ABC system (periplasm) (XYLabcpp)
   ATP [cytosol] + H2O [cytosol] + D-Xylose [periplasm] -> ADP [cytosol] + H+ [cytosol] + Phosphate [cytosol] + D-Xylose [cytosol]
   Genes: NQ503_RS14340 [WP_005428056_1] and NQ503_RS14365 [WP_005428066_1] and NQ503_RS14370 [WP_022389106_1]

88. L-xylulose transport in via proton symport (periplasm) (XYLUt2pp)
   H+ [periplasm] + L-Xylulose [periplasm] -> H+ [cytosol] + L-Xylulose [cytosol]
   Genes: NQ503_RS01275 [WP_005424008_1] and NQ503_RS01925 [WP_005425801_1] and NQ503_RS14335 [WP_005428054_1]

89. D-arabinose transport via ABC system (periplasm) (DARBabcpp)
   ATP [cytosol] + H2O [cytosol] + D Arabinose [periplasm] -> ADP [cytosol] + H+ [cytosol] + Phosphate [cytosol] + D Arabinose [cytosol]

90. D-arabinose transport via proton antiport (periplasm) (DARBt3ipp)
   H+ [periplasm] + D Arabinose [cytosol] -> H+ [cytosol] + D Arabinose [periplasm]
   Genes: NQ503_RS13525 [WP_005427676_1]

91. Succinate transport via proton symport (2 H) (periplasm) (SUCCt2_2pp)
   2 H+ [periplasm] + Succinate [periplasm] -> 2 H+ [cytosol] + Succinate [cytosol]
   Genes: NQ503_RS06255 [WP_044925712_1]

92. Tartrate/succinate antiporter (periplasm) (TARTRt7pp)
   Succinate [cytosol] + L-tartrate [periplasm] <-> L-tartrate [cytosol] + Succinate [periplasm]

Genes: NQ503_RS16240, NQ503_RS03175, NQ503_RS12270, NQ503_RS16100, NQ503_RS06255, NQ503_RS13255, NQ503_RS04835, codB, NQ503_RS13250, NQ503_RS14925, WP_005428343.1, NQ503_RS12275, NQ503_RS12265, NQ503_RS13525, era, NQ503_RS03050, NQ503_RS03055, NQ503_RS15020, NQ503_RS03060, NQ503_RS03065, NQ503_RS06890, NQ503_RS05130, NQ503_RS15595, NQ503_RS13065, NQ503_RS11110, NQ503_RS11055, putP, NQ503_RS13310, sstT, uraA, NQ503_RS14340, NQ503_RS14365, NQ503_RS14370, NQ503_RS01275, NQ503_RS01925, NQ503_RS14335